AGORA2 Escherichia coli FRIK523: Transport, periplasmatic (part 5 of 5)
Organism: Escherichia coli FRIK523
1138 reactions.

921. Glucuronate transport in via proton symport SKF 104557 Carbamyl Glucuronide, periplasmatic
   H+ [periplasm] + SKF 104557 Carbamyl Glucuronide [periplasm] -> H+ [cytosol] + SKF 104557 Carbamyl Glucuronide [cytosol]

922. beta-glucuronidase reaction product export SKF 104557  (N-Despropyl Ropinirole), periplasmatic
   SKF 104557 (N-Despropyl Ropinirole) [cytosol] -> SKF 104557 (N-Despropyl Ropinirole) [periplasm]

923. SKF 104557  (N-Despropyl Ropinirole) diffusion extracellular to periplasm
   SKF 104557 (N-Despropyl Ropinirole) [extracellular space] <-> SKF 104557 (N-Despropyl Ropinirole) [periplasm]

924. SKF 96990 Glucuronide diffusion extracellular to periplasm
   SKF 96990 Glucuronide [extracellular space] <-> SKF 96990 Glucuronide [periplasm]

925. Glucuronate transport in via proton symport SKF 96990 Glucuronide, periplasmatic
   H+ [periplasm] + SKF 96990 Glucuronide [periplasm] -> H+ [cytosol] + SKF 96990 Glucuronide [cytosol]

926. beta-glucuronidase reaction product export SKF 96990, periplasmatic
   SKF 96990 [cytosol] -> SKF 96990 [periplasm]

927. SKF 96990 diffusion extracellular to periplasm
   SKF 96990 [extracellular space] <-> SKF 96990 [periplasm]

928. SKF 89124 Glucuronide diffusion extracellular to periplasm
   SKF 89124 Glucuronide [extracellular space] <-> SKF 89124 Glucuronide [periplasm]

929. Glucuronate transport in via proton symport SKF 89124 Glucuronide, periplasmatic
   H+ [periplasm] + SKF 89124 Glucuronide [periplasm] -> H+ [cytosol] + SKF 89124 Glucuronide [cytosol]

930. beta-glucuronidase reaction product export Hydroxy Ropinirole, periplasmatic
   Hydroxy Ropinirole [cytosol] -> Hydroxy Ropinirole [periplasm]

931. Hydroxy Ropinirole diffusion extracellular to periplasm
   Hydroxy Ropinirole [extracellular space] <-> Hydroxy Ropinirole [periplasm]

932. rosuvastatin-glucuronide diffusion extracellular to periplasm
   rosuvastatin-glucuronide [extracellular space] <-> rosuvastatin-glucuronide [periplasm]

933. Glucuronate transport in via proton symport rosuvastatin-glucuronide, periplasmatic
   H+ [periplasm] + rosuvastatin-glucuronide [periplasm] -> H+ [cytosol] + rosuvastatin-glucuronide [cytosol]

934. beta-glucuronidase reaction product export rosuvastatin, periplasmatic
   rosuvastatin [cytosol] -> rosuvastatin [periplasm]

935. rosuvastatin diffusion extracellular to periplasm
   rosuvastatin [extracellular space] <-> rosuvastatin [periplasm]

936. R-6-Hydroxywarfarin Glucuronate diffusion extracellular to periplasm
   R-6-Hydroxywarfarin Glucuronate [extracellular space] <-> R-6-Hydroxywarfarin Glucuronate [periplasm]

937. Glucuronate transport in via proton symport R-6-Hydroxywarfarin Glucuronate, periplasmatic
   R-6-Hydroxywarfarin Glucuronate [periplasm] + H+ [periplasm] -> R-6-Hydroxywarfarin Glucuronate [cytosol] + H+ [cytosol]

938. beta-glucuronidase reaction product export R-6-Hydroxywarfarin, periplasmatic
   R-6-Hydroxywarfarin [cytosol] -> R-6-Hydroxywarfarin [periplasm]

939. R-6-Hydroxywarfarin diffusion extracellular to periplasm
   R-6-Hydroxywarfarin [extracellular space] <-> R-6-Hydroxywarfarin [periplasm]

940. R-7-Hydroxy Warfarin Glucuronate diffusion extracellular to periplasm
   R-7-Hydroxy Warfarin Glucuronate [extracellular space] <-> R-7-Hydroxy Warfarin Glucuronate [periplasm]

941. Glucuronate transport in via proton symport R-7-Hydroxy Warfarin Glucuronate, periplasmatic
   R-7-Hydroxy Warfarin Glucuronate [periplasm] + H+ [periplasm] -> R-7-Hydroxy Warfarin Glucuronate [cytosol] + H+ [cytosol]

942. beta-glucuronidase reaction product export R-7-Hydroxywarfarin, periplasmatic
   R-7-Hydroxywarfarin [cytosol] -> R-7-Hydroxywarfarin [periplasm]

943. R-7-Hydroxywarfarin diffusion extracellular to periplasm
   R-7-Hydroxywarfarin [extracellular space] <-> R-7-Hydroxywarfarin [periplasm]

944. R-8-Hydroxywarfarin Glucuronate diffusion extracellular to periplasm
   R-8-Hydroxywarfarin Glucuronate [extracellular space] <-> R-8-Hydroxywarfarin Glucuronate [periplasm]

945. Glucuronate transport in via proton symport R-8-Hydroxywarfarin Glucuronate, periplasmatic
   R-8-Hydroxywarfarin Glucuronate [periplasm] + H+ [periplasm] -> R-8-Hydroxywarfarin Glucuronate [cytosol] + H+ [cytosol]

946. beta-glucuronidase reaction product export R-8-Hydroxywarfarin, periplasmatic
   R-8-Hydroxywarfarin [cytosol] -> R-8-Hydroxywarfarin [periplasm]

947. R-8-Hydroxywarfarin diffusion extracellular to periplasm
   R-8-Hydroxywarfarin [extracellular space] <-> R-8-Hydroxywarfarin [periplasm]

948. Salicin diffusion extracellular to periplasm
   Salicin [extracellular space] <-> Salicin [periplasm]

949. salicin transport via PEP:Pyr PTS, periplasmatic
   Phosphoenolpyruvate [cytosol] + Salicin [periplasm] -> Pyruvate [cytosol] + Salicin 6-phosphate [cytosol]

950. D-glucitol diffusion extracellular to periplasm
   D-glucitol [extracellular space] <-> D-glucitol [periplasm]

951. D sorbitol transport via PEPPyr PTS, periplasmatic
   Phosphoenolpyruvate [cytosol] + D-glucitol [periplasm] -> Pyruvate [cytosol] + D-Sorbitol 6-phosphate [cytosol]

952. beta-glucuronidase reaction product export Sb-611855 (Intermediate Of M3), periplasmatic
   Sb-611855 (Intermediate Of M3) [cytosol] -> Sb-611855 (Intermediate Of M3) [periplasm]

953. Sb-611855 (Intermediate Of M3) diffusion extracellular to periplasm
   Sb-611855 (Intermediate Of M3) [extracellular space] <-> Sb-611855 (Intermediate Of M3) [periplasm]

954. beta-glucuronidase reaction product export Sb_Y (Intermediate Of M4), periplasmatic
   Sb_Y (Intermediate Of M4) [cytosol] -> Sb_Y (Intermediate Of M4) [periplasm]

955. Sb_Y (Intermediate Of M4) diffusion extracellular to periplasm
   Sb_Y (Intermediate Of M4) [extracellular space] <-> Sb_Y (Intermediate Of M4) [periplasm]

956. SCH 488128 diffusion extracellular to periplasm
   SCH 488128 [extracellular space] <-> SCH 488128 [periplasm]

957. Glucuronate transport in via proton symport SCH 488128, periplasmatic
   H+ [periplasm] + SCH 488128 [periplasm] -> H+ [cytosol] + SCH 488128 [cytosol]

958. SCH 57871 Glucuronide diffusion extracellular to periplasm
   SCH 57871 Glucuronide [extracellular space] <-> SCH 57871 Glucuronide [periplasm]

959. Glucuronate transport in via proton symport SCH 57871 Glucuronide, periplasmatic
   H+ [periplasm] + SCH 57871 Glucuronide [periplasm] -> H+ [cytosol] + SCH 57871 Glucuronide [cytosol]

960. beta-glucuronidase reaction product export SCH 57871, periplasmatic
   SCH 57871 [cytosol] -> SCH 57871 [periplasm]

961. SCH 57871 diffusion extracellular to periplasm
   SCH 57871 [extracellular space] <-> SCH 57871 [periplasm]

962. selenite diffusion extracellular to periplasm
   selenite [extracellular space] <-> selenite [periplasm]

963. selenate diffusion extracellular to periplasm
   selenate [extracellular space] <-> selenate [periplasm]

964. D-serine diffusion extracellular to periplasm
   D-serine [extracellular space] <-> D-serine [periplasm]

965. d_Serine transport via proton symport, periplasmatic
   H+ [periplasm] + D-serine [periplasm] <-> H+ [cytosol] + D-serine [cytosol]

966. L-serine diffusion extracellular to periplasm
   L-serine [extracellular space] <-> L-serine [periplasm]

967. Major Facilitator (Mfs) Tcdb:2.A.18.8.1, periplasmatic
   H+ [periplasm] + L-serine [periplasm] -> H+ [cytosol] + L-serine [cytosol]

968. Major Facilitator (Mfs) Tcdb:2.A.1.44.1, periplasmatic
   L-serine [periplasm] <-> L-serine [cytosol]

969. Nw 1689 Acyl Glucuronide diffusion extracellular to periplasm
   Nw 1689 Acyl Glucuronide [extracellular space] <-> Nw 1689 Acyl Glucuronide [periplasm]

970. Glucuronate transport in via proton symport Nw 1689 Acyl Glucuronide, periplasmatic
   H+ [periplasm] + Nw 1689 Acyl Glucuronide [periplasm] -> H+ [cytosol] + Nw 1689 Acyl Glucuronide [cytosol]

971. beta-glucuronidase reaction product export Nw 1689 (N-Dealkylated Safinamide), periplasmatic
   Nw 1689 (N-Dealkylated Safinamide) [cytosol] -> Nw 1689 (N-Dealkylated Safinamide) [periplasm]

972. Nw 1689 (N-Dealkylated Safinamide) diffusion extracellular to periplasm
   Nw 1689 (N-Dealkylated Safinamide) [extracellular space] <-> Nw 1689 (N-Dealkylated Safinamide) [periplasm]

973. Sulfathiazole Glucuronide diffusion extracellular to periplasm
   Sulfathiazole Glucuronide [extracellular space] <-> Sulfathiazole Glucuronide [periplasm]

974. Glucuronate transport in via proton symport Sulfathiazole Glucuronide, periplasmatic
   H+ [periplasm] + Sulfathiazole Glucuronide [periplasm] -> H+ [cytosol] + Sulfathiazole Glucuronide [cytosol]

975. beta-glucuronidase reaction product export Sulfathiazole, periplasmatic
   Sulfathiazole [cytosol] -> Sulfathiazole [periplasm]

976. Sulfathiazole diffusion extracellular to periplasm
   Sulfathiazole [extracellular space] <-> Sulfathiazole [periplasm]

977. Siroheme diffusion extracellular to periplasm
   Siroheme [extracellular space] <-> Siroheme [periplasm]

978. Siroheme transport via ABC system, periplasmatic
   ATP [cytosol] + H2O [cytosol] + Siroheme [periplasm] -> ADP [cytosol] + H+ [cytosol] + phosphate [cytosol] + Siroheme [cytosol]

979. simvastatin-acyl-glucuronide diffusion extracellular to periplasm
   simvastatin-acyl-glucuronide [extracellular space] <-> simvastatin-acyl-glucuronide [periplasm]

980. Glucuronate transport in via proton symport simvastatin-acyl-glucuronide, periplasmatic
   H+ [periplasm] + simvastatin-acyl-glucuronide [periplasm] -> H+ [cytosol] + simvastatin-acyl-glucuronide [cytosol]

981. 2-Sulfamoylacetylphenol Glucuronide diffusion extracellular to periplasm
   2-Sulfamoylacetylphenol Glucuronide [extracellular space] <-> 2-Sulfamoylacetylphenol Glucuronide [periplasm]

982. Glucuronate transport in via proton symport 2-Sulfamoylacetylphenol Glucuronide, periplasmatic
   H+ [periplasm] + 2-Sulfamoylacetylphenol Glucuronide [periplasm] -> H+ [cytosol] + 2-Sulfamoylacetylphenol Glucuronide [cytosol]

983. beta-glucuronidase reaction product export 2-Sulfamoylacetylphenol, periplasmatic
   2-Sulfamoylacetylphenol [cytosol] -> 2-Sulfamoylacetylphenol [periplasm]

984. 2-Sulfamoylacetylphenol diffusion extracellular to periplasm
   2-Sulfamoylacetylphenol [extracellular space] <-> 2-Sulfamoylacetylphenol [periplasm]

985. beta-glucuronidase reaction product export simvastatin dihydroxy acid form, periplasmatic
   simvastatin dihydroxy acid form [cytosol] -> simvastatin dihydroxy acid form [periplasm]

986. simvastatin dihydroxy acid form diffusion extracellular to periplasm
   simvastatin dihydroxy acid form [extracellular space] <-> simvastatin dihydroxy acid form [periplasm]

987. SN38 glucuronide diffusion extracellular to periplasm
   SN38 glucuronide [extracellular space] <-> SN38 glucuronide [periplasm]

988. Glucuronate transport in via proton symport SN38 glucuronide, periplasmatic
   H+ [periplasm] + SN38 glucuronide [periplasm] -> H+ [cytosol] + SN38 glucuronide [cytosol]

989. beta-glucuronidase reaction product export SN-38 (active metabolite of irinotecan), periplasmatic
   SN-38 [cytosol] -> SN-38 [periplasm]

990. SN-38 diffusion extracellular to periplasm
   SN-38 [extracellular space] <-> SN-38 [periplasm]

991. sulfate diffusion extracellular to periplasm
   sulfate [extracellular space] <-> sulfate [periplasm]

992. sulfate transport in via proton symport, periplasmatic
   H+ [periplasm] + sulfate [periplasm] <-> H+ [cytosol] + sulfate [cytosol]

993. sulfate transport via ABC system, periplasmatic, EC 3.6.3.25
   ATP [cytosol] + H2O [cytosol] + sulfate [periplasm] -> ADP [cytosol] + H+ [cytosol] + phosphate [cytosol] + sulfate [cytosol]

994. Spermidine diffusion extracellular to periplasm
   Spermidine [extracellular space] <-> Spermidine [periplasm]

995. spermidine transport via ABC system, periplasmatic, EC 3.6.3.31
   ATP [cytosol] + H2O [cytosol] + Spermidine [periplasm] -> ADP [cytosol] + H+ [cytosol] + phosphate [cytosol] + Spermidine [cytosol]

996. Sulfinpyrazone Glucuronide diffusion extracellular to periplasm
   Sulfinpyrazone Glucuronide [extracellular space] <-> Sulfinpyrazone Glucuronide [periplasm]

997. Glucuronate transport in via proton symport Sulfinpyrazone Glucuronide, periplasmatic
   H+ [periplasm] + Sulfinpyrazone Glucuronide [periplasm] -> H+ [cytosol] + Sulfinpyrazone Glucuronide [cytosol]

998. Sulfinpyrazone Sulfone Glucuronide diffusion extracellular to periplasm
   Sulfinpyrazone Sulfone Glucuronide [extracellular space] <-> Sulfinpyrazone Sulfone Glucuronide [periplasm]

999. Glucuronate transport in via proton symport Sulfinpyrazone Sulfone Glucuronide, periplasmatic
   H+ [periplasm] + Sulfinpyrazone Sulfone Glucuronide [periplasm] -> H+ [cytosol] + Sulfinpyrazone Sulfone Glucuronide [cytosol]

1000. beta-glucuronidase reaction product export Sulfinpyrazone Sulfone, periplasmatic
   Sulfinpyrazone Sulfone [cytosol] -> Sulfinpyrazone Sulfone [periplasm]

1001. Sulfinpyrazone Sulfone diffusion extracellular to periplasm
   Sulfinpyrazone Sulfone [extracellular space] <-> Sulfinpyrazone Sulfone [periplasm]

1002. beta-glucuronidase reaction product export Sulfinpyrazone, periplasmatic
   Sulfinpyrazone [cytosol] -> Sulfinpyrazone [periplasm]

1003. Sulfinpyrazone diffusion extracellular to periplasm
   Sulfinpyrazone [extracellular space] <-> Sulfinpyrazone [periplasm]

1004. Sitagliptin M3 (Ether Glucuronide Conjugate Of A Hydroxylated Derivative) diffusion extracellular to periplasm
   Sitagliptin M3 (Ether Glucuronide Conjugate Of A Hydroxylated Derivative) [extracellular space] <-> Sitagliptin M3 (Ether Glucuronide Conjugate Of A Hydroxylated Derivative) [periplasm]

1005. Glucuronate transport in via proton symport Sitagliptin M3 (Ether Glucuronide Conjugate Of A Hydroxylated Derivative), periplasm... <Preview truncated at 128 characters>
   H+ [periplasm] + Sitagliptin M3 (Ether Glucuronide Conjugate Of A Hydroxylated Derivative) [periplasm] -> H+ [cytosol] + Sitagliptin M3 (Ether Glucuronide Conjugate Of A Hydroxylated Derivative) [cytosol]

1006. Sitagliptin M4 (N-Carbomyl Glucuronide Conjugate) diffusion extracellular to periplasm
   Sitagliptin M4 (N-Carbomyl Glucuronide Conjugate) [extracellular space] <-> Sitagliptin M4 (N-Carbomyl Glucuronide Conjugate) [periplasm]

1007. Glucuronate transport in via proton symport Sitagliptin M4 (N-Carbomyl Glucuronide Conjugate), periplasmatic
   H+ [periplasm] + Sitagliptin M4 (N-Carbomyl Glucuronide Conjugate) [periplasm] -> H+ [cytosol] + Sitagliptin M4 (N-Carbomyl Glucuronide Conjugate) [cytosol]

1008. beta-glucuronidase reaction product export Sitagliptin, periplasmatic
   Sitagliptin [cytosol] -> Sitagliptin [periplasm]

1009. Sitagliptin diffusion extracellular to periplasm
   Sitagliptin [extracellular space] <-> Sitagliptin [periplasm]

1010. Sucrose diffusion extracellular to periplasm
   Sucrose [extracellular space] <-> Sucrose [periplasm]

1011. sucrose transport via PEP:Pyr PTS, periplasmatic
   Phosphoenolpyruvate [cytosol] + Sucrose [periplasm] -> Pyruvate [cytosol] + Sucrose 6-phosphate [cytosol]

1012. sulfoacetate diffusion extracellular to periplasm
   sulfoacetate [extracellular space] <-> sulfoacetate [periplasm]

1013. sulfoacetate transport via ABC system, periplasmatic
   ATP [cytosol] + H2O [cytosol] + sulfoacetate [periplasm] -> ADP [cytosol] + H+ [cytosol] + phosphate [cytosol] + sulfoacetate [cytosol]

1014. S-4-Hydroxywarfarin Glucuronate diffusion extracellular to periplasm
   S-4-Hydroxywarfarin Glucuronate [extracellular space] <-> S-4-Hydroxywarfarin Glucuronate [periplasm]

1015. Glucuronate transport in via proton symport S-4-Hydroxywarfarin Glucuronate, periplasmatic
   S-4-Hydroxywarfarin Glucuronate [periplasm] + H+ [periplasm] -> S-4-Hydroxywarfarin Glucuronate [cytosol] + H+ [cytosol]

1016. beta-glucuronidase reaction product export S-4-Hydroxywarfarin, periplasmatic
   S-4-Hydroxywarfarin [cytosol] -> S-4-Hydroxywarfarin [periplasm]

1017. S-4-Hydroxywarfarin diffusion extracellular to periplasm
   S-4-Hydroxywarfarin [extracellular space] <-> S-4-Hydroxywarfarin [periplasm]

1018. S-6-Hydroxywarfarin Glucuronate diffusion extracellular to periplasm
   S-6-Hydroxywarfarin Glucuronate [extracellular space] <-> S-6-Hydroxywarfarin Glucuronate [periplasm]

1019. Glucuronate transport in via proton symport S-6-Hydroxywarfarin Glucuronate, periplasmatic
   S-6-Hydroxywarfarin Glucuronate [periplasm] + H+ [periplasm] -> S-6-Hydroxywarfarin Glucuronate [cytosol] + H+ [cytosol]

1020. beta-glucuronidase reaction product export S-6-Hydroxywarfarin, periplasmatic
   S-6-Hydroxywarfarin [cytosol] -> S-6-Hydroxywarfarin [periplasm]

1021. S-6-Hydroxywarfarin diffusion extracellular to periplasm
   S-6-Hydroxywarfarin [extracellular space] <-> S-6-Hydroxywarfarin [periplasm]

1022. D-Tagaturonate diffusion extracellular to periplasm
   D-Tagaturonate [extracellular space] <-> D-Tagaturonate [periplasm]

1023. D-Tagaturonate transport via ABC system, periplasmatic
   ATP [cytosol] + H2O [cytosol] + D-Tagaturonate [periplasm] -> ADP [cytosol] + H+ [cytosol] + phosphate [cytosol] + D-Tagaturonate [cytosol]

1024. N-(2-Methyl-3-Chlorophenyl)-Anthranilic Acid diffusion extracellular to periplasm
   N-(2-Methyl-3-Chlorophenyl)-Anthranilic Acid [extracellular space] <-> N-(2-Methyl-3-Chlorophenyl)-Anthranilic Acid [periplasm]

1025. Glucuronate transport in via proton symport N-(2-Methyl-3-Chlorophenyl)-Anthranilic Acid, periplasmatic
   H+ [periplasm] + N-(2-Methyl-3-Chlorophenyl)-Anthranilic Acid [periplasm] -> H+ [cytosol] + N-(2-Methyl-3-Chlorophenyl)-Anthranilic Acid [cytosol]

1026. Taurine diffusion extracellular to periplasm
   Taurine [extracellular space] <-> Taurine [periplasm]

1027. taurine transport via ABC system, periplasmatic, EC 3.6.3.36
   ATP [cytosol] + H2O [cytosol] + Taurine [periplasm] -> ADP [cytosol] + H+ [cytosol] + phosphate [cytosol] + Taurine [cytosol]

1028. Taurocholate diffusion extracellular to periplasm
   taurocholate [extracellular space] <-> taurocholate [periplasm]

1029. taurochenodeoxycholate diffusion extracellular to periplasm
   taurochenodeoxycholate [extracellular space] <-> taurochenodeoxycholate [periplasm]

1030. Taurodeoxycholic acid diffusion extracellular to periplasm
   Taurodeoxycholic acid [extracellular space] <-> Taurodeoxycholic acid [periplasm]

1031. Troglitazone Glucuronide diffusion extracellular to periplasm
   Troglitazone Glucuronide [extracellular space] <-> Troglitazone Glucuronide [periplasm]

1032. Glucuronate transport in via proton symport Troglitazone Glucuronide, periplasmatic
   H+ [periplasm] + Troglitazone Glucuronide [periplasm] -> H+ [cytosol] + Troglitazone Glucuronide [cytosol]

1033. beta-glucuronidase reaction product export Troglitazone, periplasmatic
   Troglitazone [cytosol] -> Troglitazone [periplasm]

1034. Troglitazone diffusion extracellular to periplasm
   Troglitazone [extracellular space] <-> Troglitazone [periplasm]

1035. Tetrahydrofolate secretion, periplasmatic
   5,6,7,8-Tetrahydrofolate [cytosol] -> 5,6,7,8-Tetrahydrofolate [periplasm]

1036. 5,6,7,8-Tetrahydrofolate diffusion extracellular to periplasm
   5,6,7,8-Tetrahydrofolate [extracellular space] <-> 5,6,7,8-Tetrahydrofolate [periplasm]

1037. Thiamin diffusion extracellular to periplasm
   Thiamin [extracellular space] <-> Thiamin [periplasm]

1038. thiamine transport via ABC system, periplasmatic
   ATP [cytosol] + H2O [cytosol] + Thiamin [periplasm] -> ADP [cytosol] + H+ [cytosol] + phosphate [cytosol] + Thiamin [cytosol]

1039. Thiamine export via diffusion, periplasmatic
   Thiamin [cytosol] -> Thiamin [periplasm]

1040. L-threonine diffusion extracellular to periplasm
   L-threonine [extracellular space] <-> L-threonine [periplasm]

1041. L-threonine reversible transport via proton symport, periplasmatic
   H+ [periplasm] + L-threonine [periplasm] <-> H+ [cytosol] + L-threonine [cytosol]

1042. beta-glucuronidase reaction product export thiomethyl-sulphoxide-conjugate-acetaminophen, periplasmatic
   thiomethyl-sulphoxide-conjugate-acetaminophen [cytosol] -> thiomethyl-sulphoxide-conjugate-acetaminophen [periplasm]

1043. thiomethyl-sulphoxide-conjugate-acetaminophen diffusion extracellular to periplasm
   thiomethyl-sulphoxide-conjugate-acetaminophen [extracellular space] <-> thiomethyl-sulphoxide-conjugate-acetaminophen [periplasm]

1044. Thymidine diffusion extracellular to periplasm
   Thymidine [extracellular space] <-> Thymidine [periplasm]

1045. Thymidine Transport in via Proton Symport Reversible, periplasmatic
   H+ [periplasm] + Thymidine [periplasm] <-> H+ [cytosol] + Thymidine [cytosol]

1046. Thymidine Transport in via Sodium Symport, periplasmatic
   Sodium [periplasm] + Thymidine [periplasm] -> Sodium [cytosol] + Thymidine [cytosol]

1047. beta-glucuronidase reaction product export Tolfenamic Acid 1A, periplasmatic
   Tolfenamic Acid 1A [cytosol] -> Tolfenamic Acid 1A [periplasm]

1048. Tolfenamic Acid 1A diffusion extracellular to periplasm
   Tolfenamic Acid 1A [extracellular space] <-> Tolfenamic Acid 1A [periplasm]

1049. beta-glucuronidase reaction product export Tolfenamic Acid 1B, periplasmatic
   Tolfenamic Acid 1B [cytosol] -> Tolfenamic Acid 1B [periplasm]

1050. Tolfenamic Acid 1B diffusion extracellular to periplasm
   Tolfenamic Acid 1B [extracellular space] <-> Tolfenamic Acid 1B [periplasm]

1051. beta-glucuronidase reaction product export Tolfenamic Acid 1X, periplasmatic
   Tolfenamic Acid 1X [cytosol] -> Tolfenamic Acid 1X [periplasm]

1052. Tolfenamic Acid 1X diffusion extracellular to periplasm
   Tolfenamic Acid 1X [extracellular space] <-> Tolfenamic Acid 1X [periplasm]

1053. beta-glucuronidase reaction product export Tolfenamic Acid 2A, periplasmatic
   Tolfenamic Acid 2A [cytosol] -> Tolfenamic Acid 2A [periplasm]

1054. Tolfenamic Acid 2A diffusion extracellular to periplasm
   Tolfenamic Acid 2A [extracellular space] <-> Tolfenamic Acid 2A [periplasm]

1055. beta-glucuronidase reaction product export Tolfenamic Acid 2, periplasmatic
   Tolfenamic Acid 2 [cytosol] -> Tolfenamic Acid 2 [periplasm]

1056. Tolfenamic Acid 2 diffusion extracellular to periplasm
   Tolfenamic Acid 2 [extracellular space] <-> Tolfenamic Acid 2 [periplasm]

1057. beta-glucuronidase reaction product export Tolfenamic Acid 3, periplasmatic
   Tolfenamic Acid 3 [cytosol] -> Tolfenamic Acid 3 [periplasm]

1058. Tolfenamic Acid 3 diffusion extracellular to periplasm
   Tolfenamic Acid 3 [extracellular space] <-> Tolfenamic Acid 3 [periplasm]

1059. beta-glucuronidase reaction product export Tolfenamic Acid 4, periplasmatic
   Tolfenamic Acid 4 [cytosol] -> Tolfenamic Acid 4 [periplasm]

1060. Tolfenamic Acid 4 diffusion extracellular to periplasm
   Tolfenamic Acid 4 [extracellular space] <-> Tolfenamic Acid 4 [periplasm]

1061. N-(2-Hydroxymethyl-3-Chlorophenyl)-Anthranilic Acid  diffusion extracellular to periplasm
   N-(2-Hydroxymethyl-3-Chlorophenyl)-Anthranilic Acid [extracellular space] <-> N-(2-Hydroxymethyl-3-Chlorophenyl)-Anthranilic Acid [periplasm]

1062. Glucuronate transport in via proton symport N-(2-Hydroxymethyl-3-Chlorophenyl)-Anthranilic Acid, periplasmatic
   H+ [periplasm] + N-(2-Hydroxymethyl-3-Chlorophenyl)-Anthranilic Acid [periplasm] -> H+ [cytosol] + N-(2-Hydroxymethyl-3-Chlorophenyl)-Anthranilic Acid [cytosol]

1063. N-(2-Hydroxymethyl-3-Chloro-4-Hydroxyphenyl)-Anthranilic Acid  diffusion extracellular to periplasm
   N-(2-Hydroxymethyl-3-Chloro-4-Hydroxyphenyl)-Anthranilic Acid [extracellular space] <-> N-(2-Hydroxymethyl-3-Chloro-4-Hydroxyphenyl)-Anthranilic Acid [periplasm]

1064. Glucuronate transport in via proton symport N-(2-Hydroxymethyl-3-Chloro-4-Hydroxyphenyl)-Anthranilic Acid, periplasmatic
   H+ [periplasm] + N-(2-Hydroxymethyl-3-Chloro-4-Hydroxyphenyl)-Anthranilic Acid [periplasm] -> H+ [cytosol] + N-(2-Hydroxymethyl-3-Chloro-4-Hydroxyphenyl)-Anthranilic Acid [cytosol]

1065. N-(2-Formyl-3-Chlorophenyl) Anthranilic Acid  diffusion extracellular to periplasm
   N-(2-Formyl-3-Chlorophenyl) Anthranilic Acid [extracellular space] <-> N-(2-Formyl-3-Chlorophenyl) Anthranilic Acid [periplasm]

1066. Glucuronate transport in via proton symport N-(2-Formyl-3-Chlorophenyl) Anthranilic Acid, periplasmatic
   H+ [periplasm] + N-(2-Formyl-3-Chlorophenyl) Anthranilic Acid [periplasm] -> H+ [cytosol] + N-(2-Formyl-3-Chlorophenyl) Anthranilic Acid [cytosol]

1067. Tolfenamic Acid M4A diffusion extracellular to periplasm
   Tolfenamic Acid M4A [extracellular space] <-> Tolfenamic Acid M4A [periplasm]

1068. Glucuronate transport in via proton symport Tolfenamic Acid M4A, periplasmatic
   H+ [periplasm] + Tolfenamic Acid M4A [periplasm] -> H+ [cytosol] + Tolfenamic Acid M4A [cytosol]

1069. N-(2-Methyl-3- Chloro-4-Hydroxyphenyl)-Anthranilic Acid  diffusion extracellular to periplasm
   N-(2-Methyl-3- Chloro-4-Hydroxyphenyl)-Anthranilic Acid [extracellular space] <-> N-(2-Methyl-3- Chloro-4-Hydroxyphenyl)-Anthranilic Acid [periplasm]

1070. Glucuronate transport in via proton symport N-(2-Methyl-3- Chloro-4-Hydroxyphenyl)-Anthranilic Acid, periplasmatic
   H+ [periplasm] + N-(2-Methyl-3- Chloro-4-Hydroxyphenyl)-Anthranilic Acid [periplasm] -> H+ [cytosol] + N-(2-Methyl-3- Chloro-4-Hydroxyphenyl)-Anthranilic Acid [cytosol]

1071. Tolfenamic Acid M5A diffusion extracellular to periplasm
   Tolfenamic Acid M5A [extracellular space] <-> Tolfenamic Acid M5A [periplasm]

1072. Glucuronate transport in via proton symport Tolfenamic Acid M5A, periplasmatic
   H+ [periplasm] + Tolfenamic Acid M5A [periplasm] -> H+ [cytosol] + Tolfenamic Acid M5A [cytosol]

1073. Tolfenamic Acid M5B diffusion extracellular to periplasm
   Tolfenamic Acid M5B [extracellular space] <-> Tolfenamic Acid M5B [periplasm]

1074. Glucuronate transport in via proton symport Tolfenamic Acid M5B, periplasmatic
   H+ [periplasm] + Tolfenamic Acid M5B [periplasm] -> H+ [cytosol] + Tolfenamic Acid M5B [cytosol]

1075. N-(2-Methyl-3-Chloro-5-Hydroxyphenyl)-Anthranilic Acid  diffusion extracellular to periplasm
   N-(2-Methyl-3-Chloro-5-Hydroxyphenyl)-Anthranilic Acid [extracellular space] <-> N-(2-Methyl-3-Chloro-5-Hydroxyphenyl)-Anthranilic Acid [periplasm]

1076. Glucuronate transport in via proton symport N-(2-Methyl-3-Chloro-5-Hydroxyphenyl)-Anthranilic Acid, periplasmatic
   H+ [periplasm] + N-(2-Methyl-3-Chloro-5-Hydroxyphenyl)-Anthranilic Acid [periplasm] -> H+ [cytosol] + N-(2-Methyl-3-Chloro-5-Hydroxyphenyl)-Anthranilic Acid [cytosol]

1077. beta-glucuronidase reaction product export N-(2-Methyl-3-Chloro-5-Hydroxyphenyl)-Anthranilic Acid, periplasmatic
   N-(2-Methyl-3-Chloro-5-Hydroxyphenyl)-Anthranilic Acid [cytosol] -> N-(2-Methyl-3-Chloro-5-Hydroxyphenyl)-Anthranilic Acid [periplasm]

1078. N-(2-Carboxy-3-Chlorophenyl)-Anthranilic Acid  diffusion extracellular to periplasm
   N-(2-Carboxy-3-Chlorophenyl)-Anthranilic Acid [extracellular space] <-> N-(2-Carboxy-3-Chlorophenyl)-Anthranilic Acid [periplasm]

1079. Glucuronate transport in via proton symport N-(2-Carboxy-3-Chlorophenyl)-Anthranilic Acid, periplasmatic
   H+ [periplasm] + N-(2-Carboxy-3-Chlorophenyl)-Anthranilic Acid [periplasm] -> H+ [cytosol] + N-(2-Carboxy-3-Chlorophenyl)-Anthranilic Acid [cytosol]

1080. N-(2-Methyl-3-Chloro-4-Metoxyphenyl)-Anthranilic Acid  diffusion extracellular to periplasm
   N-(2-Methyl-3-Chloro-4-Metoxyphenyl)-Anthranilic Acid [extracellular space] <-> N-(2-Methyl-3-Chloro-4-Metoxyphenyl)-Anthranilic Acid [periplasm]

1081. Glucuronate transport in via proton symport N-(2-Methyl-3-Chloro-4-Metoxyphenyl)-Anthranilic Acid, periplasmatic
   H+ [periplasm] + N-(2-Methyl-3-Chloro-4-Metoxyphenyl)-Anthranilic Acid [periplasm] -> H+ [cytosol] + N-(2-Methyl-3-Chloro-4-Metoxyphenyl)-Anthranilic Acid [cytosol]

1082. beta-glucuronidase reaction product export Tolfenamic Acid, periplasmatic
   Tolfenamic Acid [cytosol] -> Tolfenamic Acid [periplasm]

1083. Tolfenamic Acid diffusion extracellular to periplasm
   Tolfenamic Acid [extracellular space] <-> Tolfenamic Acid [periplasm]

1084. Telmisartan Glucuronide diffusion extracellular to periplasm
   Telmisartan Glucuronide [extracellular space] <-> Telmisartan Glucuronide [periplasm]

1085. Glucuronate transport in via proton symport Telmisartan Glucuronide, periplasmatic
   H+ [periplasm] + Telmisartan Glucuronide [periplasm] -> H+ [cytosol] + Telmisartan Glucuronide [cytosol]

1086. beta-glucuronidase reaction product export Telmisartan, periplasmatic
   Telmisartan [cytosol] -> Telmisartan [periplasm]

1087. Telmisartan diffusion extracellular to periplasm
   Telmisartan [extracellular space] <-> Telmisartan [periplasm]

1088. beta-glucuronidase reaction product export thiomethyl-conjugate-acetaminophen, periplasmatic
   thiomethyl-conjugate-acetaminophen [cytosol] -> thiomethyl-conjugate-acetaminophen [periplasm]

1089. thiomethyl-conjugate-acetaminophen diffusion extracellular to periplasm
   thiomethyl-conjugate-acetaminophen [extracellular space] <-> thiomethyl-conjugate-acetaminophen [periplasm]

1090. Trimethylamine N-oxide diffusion extracellular to periplasm
   Trimethylamine N-oxide [extracellular space] <-> Trimethylamine N-oxide [periplasm]

1091. trimethylamine diffusion extracellular to periplasm
   trimethylamine [extracellular space] <-> trimethylamine [periplasm]

1092. Tolcapone N-Acetyl Amino Glucuronide diffusion extracellular to periplasm
   Tolcapone N-Acetyl Amino Glucuronide [extracellular space] <-> Tolcapone N-Acetyl Amino Glucuronide [periplasm]

1093. Glucuronate transport in via proton symport Tolcapone N-Acetyl Amino Glucuronide, periplasmatic
   H+ [periplasm] + Tolcapone N-Acetyl Amino Glucuronide [periplasm] -> H+ [cytosol] + Tolcapone N-Acetyl Amino Glucuronide [cytosol]

1094. beta-glucuronidase reaction product export Tolcapone N-Acetyl Amino Metabolite, periplasmatic
   Tolcapone N-Acetyl Amino Metabolite [cytosol] -> Tolcapone N-Acetyl Amino Metabolite [periplasm]

1095. Tolcapone N-Acetyl Amino Metabolite diffusion extracellular to periplasm
   Tolcapone N-Acetyl Amino Metabolite [extracellular space] <-> Tolcapone N-Acetyl Amino Metabolite [periplasm]

1096. Tolcapone Amine Glucuronide diffusion extracellular to periplasm
   Tolcapone Amine Glucuronide [extracellular space] <-> Tolcapone Amine Glucuronide [periplasm]

1097. Glucuronate transport in via proton symport Tolcapone Amine Glucuronide, periplasmatic
   H+ [periplasm] + Tolcapone Amine Glucuronide [periplasm] -> H+ [cytosol] + Tolcapone Amine Glucuronide [cytosol]

1098. beta-glucuronidase reaction product export Tolcapone Amine Derivative, periplasmatic
   Tolcapone Amine Derivative [cytosol] -> Tolcapone Amine Derivative [periplasm]

1099. Tolcapone Amine Derivative diffusion extracellular to periplasm
   Tolcapone Amine Derivative [extracellular space] <-> Tolcapone Amine Derivative [periplasm]

1100. Tolcapone 3-Beta-D-Glucuronide diffusion extracellular to periplasm
   Tolcapone 3-Beta-D-Glucuronide [extracellular space] <-> Tolcapone 3-Beta-D-Glucuronide [periplasm]

1101. Glucuronate transport in via proton symport Tolcapone 3-Beta-D-Glucuronide, periplasmatic
   H+ [periplasm] + Tolcapone 3-Beta-D-Glucuronide [periplasm] -> H+ [cytosol] + Tolcapone 3-Beta-D-Glucuronide [cytosol]

1102. beta-glucuronidase reaction product export Tolcapone?Ñ?è, periplasmatic
   Tolcapone [cytosol] -> Tolcapone [periplasm]

1103. Tolcapone?Ñ?è diffusion extracellular to periplasm
   Tolcapone [extracellular space] <-> Tolcapone [periplasm]

1104. beta-glucuronidase reaction product export Tempol Hydroxylamine, periplasmatic
   Tempol Hydroxylamine [cytosol] -> Tempol Hydroxylamine [periplasm]

1105. Tempol Hydroxylamine diffusion extracellular to periplasm
   Tempol Hydroxylamine [extracellular space] <-> Tempol Hydroxylamine [periplasm]

1106. Tempol 1-O-Glucuronide And 4-O-Glucoside diffusion extracellular to periplasm
   Tempol 1-O-Glucuronide And 4-O-Glucoside [extracellular space] <-> Tempol 1-O-Glucuronide And 4-O-Glucoside [periplasm]

1107. Glucuronate transport in via proton symport Tempol 1-O-Glucuronide And 4-O-Glucoside, periplasmatic
   H+ [periplasm] + Tempol 1-O-Glucuronide And 4-O-Glucoside [periplasm] -> H+ [cytosol] + Tempol 1-O-Glucuronide And 4-O-Glucoside [cytosol]

1108. Tempol 4-O-Glucuronide diffusion extracellular to periplasm
   Tempol 4-O-Glucuronide [extracellular space] <-> Tempol 4-O-Glucuronide [periplasm]

1109. Glucuronate transport in via proton symport Tempol 4-O-Glucuronide, periplasmatic
   H+ [periplasm] + Tempol 4-O-Glucuronide [periplasm] -> H+ [cytosol] + Tempol 4-O-Glucuronide [cytosol]

1110. beta-glucuronidase reaction product export Tempol 4-O-Glucoside, periplasmatic
   Tempol 4-O-Glucoside [cytosol] -> Tempol 4-O-Glucoside [periplasm]

1111. Tempol 4-O-Glucoside diffusion extracellular to periplasm
   Tempol 4-O-Glucoside [extracellular space] <-> Tempol 4-O-Glucoside [periplasm]

1112. Trehalose diffusion extracellular to periplasm
   Trehalose [extracellular space] <-> Trehalose [periplasm]

1113. trehalose transport via PEP:Pyr PTS, periplasmatic, EC 2.7.1.69
   Phosphoenolpyruvate [cytosol] + Trehalose [periplasm] -> Pyruvate [cytosol] + alpha,alpha-Trehalose 6-phosphate [cytosol]

1114. L-tryptophan diffusion extracellular to periplasm
   L-tryptophan [extracellular space] <-> L-tryptophan [periplasm]

1115. L-tryptophan reversible transport via proton symport, periplasmatic
   H+ [periplasm] + L-tryptophan [periplasm] <-> H+ [cytosol] + L-tryptophan [cytosol]

1116. thiomethyl-sulphoxide-acetaminophen-glucuronide diffusion extracellular to periplasm
   thiomethyl-sulphoxide-acetaminophen-glucuronide [extracellular space] <-> thiomethyl-sulphoxide-acetaminophen-glucuronide [periplasm]

1117. Glucuronate transport in via proton symport thiomethyl-sulphoxide-acetaminophen-glucuronide, periplasmatic
   H+ [periplasm] + thiomethyl-sulphoxide-acetaminophen-glucuronide [periplasm] -> H+ [cytosol] + thiomethyl-sulphoxide-acetaminophen-glucuronide [cytosol]

1118. thiosulfate(2-) diffusion extracellular to periplasm
   thiosulfate(2-) [extracellular space] <-> thiosulfate(2-) [periplasm]

1119. thiosulfate transport via ABC system, periplasmatic, EC 3.6.3.25
   ATP [cytosol] + H2O [cytosol] + thiosulfate(2-) [periplasm] -> ADP [cytosol] + H+ [cytosol] + phosphate [cytosol] + thiosulfate(2-) [cytosol]

1120. tetradecanoate (n-C14:0) diffusion extracellular to periplasm
   tetradecanoate (n-C14:0) [extracellular space] <-> tetradecanoate (n-C14:0) [periplasm]

1121. Tetradecanoate transport via proton symport, periplasmatic
   H+ [periplasm] + tetradecanoate (n-C14:0) [periplasm] -> H+ [cytosol] + tetradecanoate (n-C14:0) [cytosol]

1122. L-tyrosine diffusion extracellular to periplasm
   L-tyrosine [extracellular space] <-> L-tyrosine [periplasm]

1123. L-tyrosine reversible transport via proton symport, periplasmatic
   H+ [periplasm] + L-tyrosine [periplasm] <-> H+ [cytosol] + L-tyrosine [cytosol]

1124. uracil diffusion extracellular to periplasm
   uracil [extracellular space] <-> uracil [periplasm]

1125. uracil transport in via proton symport, periplasmatic
   H+ [periplasm] + uracil [periplasm] -> H+ [cytosol] + uracil [cytosol]

1126. Uridine diffusion extracellular to periplasm
   Uridine [extracellular space] <-> Uridine [periplasm]

1127. Uridine Transport in via Proton Symport Reversible, periplasmatic
   H+ [periplasm] + Uridine [periplasm] <-> H+ [cytosol] + Uridine [cytosol]

1128. Uridine Transport in via Sodium Symport, periplasmatic
   Sodium [periplasm] + Uridine [periplasm] -> Sodium [cytosol] + Uridine [cytosol]

1129. L-valine diffusion extracellular to periplasm
   L-valine [extracellular space] <-> L-valine [periplasm]

1130. L-valine transport via ABC system, periplasmatic
   ATP [cytosol] + H2O [cytosol] + L-valine [periplasm] -> ADP [cytosol] + H+ [cytosol] + phosphate [cytosol] + L-valine [cytosol]

1131. L-valine reversible transport via proton symport, periplasmatic
   H+ [periplasm] + L-valine [periplasm] <-> H+ [cytosol] + L-valine [cytosol]

1132. Xanthine diffusion extracellular to periplasm
   Xanthine [extracellular space] <-> Xanthine [periplasm]

1133. xanthine transport in via proton symport, periplasmatic
   H+ [periplasm] + Xanthine [periplasm] -> H+ [cytosol] + Xanthine [cytosol]

1134. aldehydo-D-xylose diffusion extracellular to periplasm
   aldehydo-D-xylose [extracellular space] <-> aldehydo-D-xylose [periplasm]

1135. D-xylose transport via ABC system, periplasmatic
   ATP [cytosol] + H2O [cytosol] + aldehydo-D-xylose [periplasm] -> ADP [cytosol] + H+ [cytosol] + phosphate [cytosol] + aldehydo-D-xylose [cytosol]

1136. D-Xylose Reversible Transport, periplasmatic
   aldehydo-D-xylose [periplasm] <-> aldehydo-D-xylose [cytosol]

1137. Zinc diffusion extracellular to periplasm
   Zinc [extracellular space] <-> Zinc [periplasm]

1138. zinc transport via ABC system, periplasmatic, EC 3.6.3.5
   ATP [cytosol] + H2O [cytosol] + Zinc [periplasm] -> ADP [cytosol] + H+ [cytosol] + phosphate [cytosol] + Zinc [cytosol]